Generated by homology with MetaCyc database (JunGeng/Microbiota-D3): D-galactose degradation V (Leloir pathway)
Organism: Lactobacillus ultunensis DSM 16047
4 reactions and 4 genes.

- beta-D-galactopyranose <=> alpha-D-galactopyranose in the system. mutarotase;galactose-1-epimerase;Aldose 1-epimerase;aldose-1-epimerase (EC 5.1.3.3), encoded by WP_007126481.1. Rhea 28678.
- alpha-D-galactopyranose + ATP <=> ADP + alpha-D-galactose 1-phosphate + H+ in the system. galactokinase (EC 2.7.1.6), encoded by WP_007126483.1. Rhea 13556; KEGG R01092.
- UDP-alpha-D-glucose <=> UDP-alpha-D-galactose in the system. UDP-glucose 4-epimerase;UDP-galactose 4-epimerase;UDP-D-glucose/UDP-D-galactose 4-epimerase;UDP-glucose-4-epimerase (EC 5.1.3.2), encoded by WP_007126489.1. Rhea 22171; KEGG R00291.
- alpha-D-glucopyranose 1-phosphate <=> D-glucose-6-phosphate in the system. phosphoglucomutase;alpha-phosphoglucomutase (EC 5.4.2.2), encoded by WP_007125251.1. Rhea 23539; KEGG R00959.

Genes: WP_007126483.1, WP_007126481.1, WP_007126489.1, WP_007125251.1